# Carbon fixation pathways in prokaryotes - Bacillus cereus Q1
KEGG pathway bcq00720
Organism: Bacillus cereus Q1 (Prokaryotes > Bacteria > Bacilli > Bacillus)
The steps and any description are KEGG's general ones. This genome's genes are matched to them by orthology.
Class: Metabolism > Energy metabolism

Phosphate acetyltransferase-acetate kinase pathway, acetyl-CoA => acetate (module M00579, complete in this genome)
(1) Acetyl-CoA <=> Acetyl phosphate. Acetyl-CoA + Orthophosphate <=> CoA + Acetyl phosphate (R00230, EC 2.3.1.8). Catalysed by phosphate acetyltransferase: pta (BCQ_5228).
(2) Acetyl phosphate <=> Acetate. ATP + Acetate <=> ADP + Acetyl phosphate (R00315, EC 2.7.2.1). Catalysed by acetate kinase: ackA (BCQ_4453).

Reductive citrate cycle (Arnon-Buchanan cycle) (module M00173, partly present)
(1) Acetyl-CoA => Pyruvate. 2 Reduced ferredoxin + Acetyl-CoA + CO2 + 2 H+ <=> 2 Oxidized ferredoxin + Pyruvate + CoA (R01196, EC 1.2.7.11). Catalysed by 2-oxoglutarate/2-oxoacid ferredoxin oxidoreductase subunit alpha: BCQ_3560; 2-oxoglutarate/2-oxoacid ferredoxin oxidoreductase subunit beta: porB (BCQ_3559).
(2) Pyruvate => Phosphoenolpyruvate. Reaction R00199 or R00206. No gene is listed for this step.
(3) Phosphoenolpyruvate => Oxaloacetate. Reaction R00345. No gene is listed for this step.
Alternative to steps 2-3: Pyruvate => Oxaloacetate. ATP + Pyruvate + HCO3- <=> ADP + Orthophosphate + Oxaloacetate (R00344, EC 6.4.1.1). Catalysed by pyruvate carboxylase: pyc (BCQ_3735).
(4) Oxaloacetate => (S)-Malate. (S)-Malate + NAD+ <=> Oxaloacetate + NADH + H+ (R00342, EC 1.1.1.37). Catalysed by malate dehydrogenase: mdh (BCQ_4396).
(5) (S)-Malate <=> Fumarate. (S)-Malate <=> Fumarate + H2O (R01082, EC 4.2.1.2). Catalysed by fumarate hydratase, class I: fumA (BCQ_0512); fumarate hydratase, class II: fumC (BCQ_1780).
(6) Fumarate <=> Succinate. Quinone + Succinate <=> Hydroquinone + Fumarate (R02164, EC 1.3.5.1). Catalysed by succinate dehydrogenase flavoprotein subunit: sdhA (BCQ_4325); succinate dehydrogenase iron-sulfur subunit: sdhB (BCQ_4324); succinate dehydrogenase cytochrome b subunit: sdhC (BCQ_4326).
(7) Succinate => Succinyl-CoA. ATP + Succinate + CoA <=> ADP + Orthophosphate + Succinyl-CoA (R00405, EC 6.2.1.5). Catalysed by succinyl-CoA synthetase alpha subunit: sucD (BCQ_3620); succinyl-CoA synthetase beta subunit: sucC (BCQ_3621).
(8) Succinyl-CoA => 2-Oxoglutarate. 2 Reduced ferredoxin + Succinyl-CoA + CO2 + 2 H+ <=> 2 Oxidized ferredoxin + 2-Oxoglutarate + CoA (R01197, EC 1.2.7.11, 1.2.7.3). Catalysed by 2-oxoglutarate/2-oxoacid ferredoxin oxidoreductase subunit alpha: BCQ_3560; 2-oxoglutarate/2-oxoacid ferredoxin oxidoreductase subunit beta: porB.
(9) 2-Oxoglutarate => Isocitrate. Isocitrate + NADP+ <=> 2-Oxoglutarate + CO2 + NADPH + H+ (R00267, EC 1.1.1.42). Catalysed by isocitrate dehydrogenase: citC (BCQ_4397).
(10) Isocitrate => cis-Aconitate. Isocitrate <=> cis-Aconitate + H2O (R01900, EC 4.2.1.3). Catalysed by aconitate hydratase A / 2-methylisocitrate dehydratase: acnA (BCQ_3408).
(11) cis-Aconitate => Citrate. Citrate <=> cis-Aconitate + H2O (R01325, EC 4.2.1.3). Catalysed by aconitate hydratase A / 2-methylisocitrate dehydratase: acnA.
(12) Citrate => (3S)-Citryl-CoA. Reaction R01322. No gene is listed for this step.
(13) (3S)-Citryl-CoA => Oxaloacetate + Acetyl-CoA. Reaction R00354. No gene is listed for this step.

Further reactions
Acetyl-CoA => Malonyl-CoA. ATP + Acetyl-CoA + HCO3- <=> ADP + Orthophosphate + Malonyl-CoA (R00742, EC 6.4.1.2). Catalysed by acetyl-CoA carboxylase, biotin carboxylase subunit: pcc (BCQ_2426), accC (BCQ_3970); acetyl-CoA carboxylase carboxyl transferase subunit alpha: accA (BCQ_4404); acetyl-CoA carboxylase carboxyl transferase subunit beta: accD (BCQ_4405); acetyl-CoA carboxylase biotin carboxyl carrier protein: accB (BCQ_2427), accB (BCQ_3971).
(S)-Methylmalonyl-CoA => (R)-Methylmalonyl-CoA. (R)-Methylmalonyl-CoA <=> (S)-Methylmalonyl-CoA (R02765, EC 5.1.99.1). Catalysed by methylmalonyl-CoA/ethylmalonyl-CoA epimerase: BCQ_1902.
Acetoacetyl-CoA => Acetyl-CoA. 2 Acetyl-CoA <=> CoA + Acetoacetyl-CoA (R00238, EC 2.3.1.9). Catalysed by acetyl-CoA C-acetyltransferase: BCQ_3424, thl (BCQ_3813), atoB (BCQ_5185).
Formate + Tetrahydrofolate => 10-Formyltetrahydrofolate. Tetrahydrofolate + Formate + ATP <=> ADP + Orthophosphate + 10-Formyltetrahydrofolate (R00943, EC 6.3.4.3). Catalysed by formate--tetrahydrofolate ligase: fhs (BCQ_2085).
10-Formyltetrahydrofolate => 5,10-Methenyltetrahydrofolate. 5,10-Methenyltetrahydrofolate + H2O <=> 10-Formyltetrahydrofolate + H+ (R01655, EC 3.5.4.9). Catalysed by methylenetetrahydrofolate dehydrogenase (NADP+) / methenyltetrahydrofolate cyclohydrolase: folD (BCQ_3967).
5,10-Methenyltetrahydrofolate => 5,10-Methylenetetrahydrofolate. 5,10-Methylenetetrahydrofolate + NADP+ <=> 5,10-Methenyltetrahydrofolate + NADPH (R01220, EC 1.5.1.5). Catalysed by methylenetetrahydrofolate dehydrogenase (NADP+) / methenyltetrahydrofolate cyclohydrolase: folD.
Acetate => Acetyl-CoA. ATP + Acetate + CoA <=> AMP + Diphosphate + Acetyl-CoA (R00235, EC 6.2.1.1). Catalysed by acetyl-CoA synthetase: acs (BCQ_2431), acsA (BCQ_4461), acsA (BCQ_4478).

Modules complete in this genome
Phosphate acetyltransferase-acetate kinase pathway, acetyl-CoA => acetate (M00579)
